One subsystem of SRR9219816.asm1 (Gibbons-Lab/2021_microbiome_course_data), a genome-scale metabolic model of an organism or community that the file does not name: 11 reactions and 10 genes.
The model file names no subsystems; reactions are grouped by the subsystem or pathway that their identifiers have in BiGG, VMH, KEGG or MetaCyc, so a group may be only a fragment of its pathway.

1. Alkaline phosphatase  Dihydroneopterin, EC 3.1.3.1
   2-Amino-4-hydroxy-6-(erythro-1,2,3-trihydroxypropyl)dihydropteridine triphosphate + 3 H2O → Dihydroneopterin + 2 H+ + 3 Phosphate  (cytosol)
   Genes: k141_15_209

2. Folate reductase, EC 1.5.1.3
   Folate + NADPH + H+ → 7,8-Dihydrofolate + NADP+  (cytosol)
   Genes: k141_35_106 or k141_42_17

3. Formate-tetrahydrofolate ligase, EC 6.3.4.3
   ATP + Formate + 5,6,7,8-Tetrahydrofolate → 10-Formyltetrahydrofolate + ADP + Phosphate  (cytosol)
   Genes: k141_24_37 or k141_25_76

4. Methenyltetrahydrofolate cyclohydrolase, EC 1.5.1.15, 3.5.4.9
   H2O + 5,10-Methenyltetrahydrofolate ⇌ 10-Formyltetrahydrofolate + H+  (cytosol)
   Genes: k141_24_37 or k141_25_76

5. Glycolaldehyde dehydrogenase, EC 1.2.1.21
   Glycolaldehyde + H2O + NAD+ → Glycolate + 2 H+ + NADH  (cytosol)
   Genes: k141_0_19

6. Glycine Cleavage System, EC 1.4.4.2, 1.8.1.4, 2.1.2.10
   Glycine + NAD+ + 5,6,7,8-Tetrahydrofolate → CO2 + 5,10-Methylenetetrahydrofolate + NADH + Ammonium  (cytosol)
   Genes: k141_44_50

7. Methylenetetrahydrofolate dehydrogenase (NADP), EC 1.5.1.5
   5,10-Methylenetetrahydrofolate + NADP+ ⇌ 5,10-Methenyltetrahydrofolate + NADPH  (cytosol)
   Genes: k141_24_37 or k141_25_76

8. Methenyltetrahydrofolate cyclohydrolase, EC 1.5.1.15, 3.5.4.9
   H2O + 5,10-Methenyltetrahydrofolate → 10-Formyltetrahydrofolate + H+  (cytosol)
   Genes: k141_24_37

9. Tetrahydrofolate aminomethyltransferase, EC 2.1.2.10
   H2O + 5,10-Methenyltetrahydrofolate → 5-Formyltetrahydrofolate + H+  (cytosol)
   Genes: k141_16_189

10. 5 formethyltetrahydrofolate cyclo ligase, EC 6.3.3.2
   5-Formyltetrahydrofolate + ATP → ADP + 5,10-Methenyltetrahydrofolate + Phosphate  (cytosol)
   Genes: k141_42_22

11. Methylenetetrahydrofolate dehydrogenase  NAD, EC 1.5.1.15
   5,10-Methylenetetrahydrofolate + NAD+ → 5,10-Methenyltetrahydrofolate + NADH  (cytosol)
   Genes: k141_24_37 or k141_25_38

Genes: k141_15_209, k141_35_106, k141_42_17, k141_42_22, k141_24_37, k141_25_76, k141_0_19, k141_44_50, k141_25_38, k141_16_189

Subsystem: Folate Metabolism